Cofactor and Prosthetic Group Biosynthesis in an organism or community that the file does not name
Subsystem of bin20.fa_assembly.RAST.mdl (vicru93/Community-scale-metabolic-modelling-in-AD), a genome-scale metabolic model of an organism or community that the file does not name. It holds 6 reactions.
The model file names no subsystems; reactions are grouped by the subsystem or pathway that their identifiers have in BiGG, VMH, KEGG or MetaCyc, so a group may be only a fragment of its pathway.

reaction | equation | compartment | EC | gene rule | PMID
O-Succinylbenzoyl-CoA 1,4-dihydroxy-2-naphthoate-lyase | Succinylbenzoyl-CoA -> CoA + 1-4-Dihydroxy-2-naphthoate | cytosol | 4.1.3.36 | - | -
2-octaprenyl-6-methoxyphenol hydroxylase (anaerobic) | 2-Octaprenyl-6-methoxyphenol + 3 H2O + 2 ATP + NAD -> 2-Octaprenyl-6-methoxy-1,4-benzoquinol + NADH + 2 ADP + 2 Phosphate + 3 H+ | cytosol | - | - | -
protoporphyrinogen oxidase (anaerobic) | ProtoporphyrinogenIX + 3 Fumarate -> 3 Succinate + Protoporphyrin | cytosol | 1.3.3.4 | - | -
S-adenosylmethione:2-demethylmenaquinone methyltransferase | S-Adenosyl-L-methionine + 2-Demethylmenaquinone 8 -> S-Adenosyl-homocysteine + H+ + Menaquinone 8 | cytosol | - | - | -
2-Octaprenyl-3-methyl-6-methoxy-1,4-benzoquinol hydroxylase (anaerobic) | 2-Octaprenyl3-methyl-6-methoxy- 1,4-benzoquinol + 3 H2O + 2 ATP + NAD -> NADH + 2 ADP + 2 Phosphate + 3 H+ + 2-Octaprenyl-3-methyl-5-hydroxy-6-methoxy-1,4-benzoquinol | cytosol | - | - | -
2-Octaprenylphenol hydroxylase (anaerobic) | 2-Octaprenylphenol + 3 H2O + 2 ATP + NAD -> 2-Octaprenyl-6-hydroxyphenol + NADH + 2 ADP + 2 Phosphate + 3 H+ | cytosol | - | - | -